AGORA2 Acinetobacter baumannii NIPH 67: CoA synthesis
Organism: Acinetobacter baumannii NIPH 67
11 reactions and 8 genes.

1. acyl-carrier protein synthase (ACPS1), EC 2.7.8.7
   apoprotein + CoA => acyl carrier protein + H+ + adenosine 3,5-bismonophosphate(4-)  (cytosol)

2. 3-methyl-2-oxobutanoate hydroxymethyltransferase (MOHMT), EC 2.1.2.11
   3-methyl-2-oxobutanoate + H2O + 5,10-Methylenetetrahydrofolate => 2-Dehydropantoate + 5,6,7,8-Tetrahydrofolate  (cytosol)
   Genes: 1217627.3.3104.peg

3. 2 dehydropantoate 2 reductase (DPRr), EC 1.1.1.169
   2-Dehydropantoate + H+ + NADPH <=> NADP+ + (R)-Pantoate  (cytosol)
   Genes: F917_RS19920

4. pantothenate synthase (PANTS), EC 6.3.2.1
   beta-alanine + ATP + (R)-Pantoate => AMP + H+ + (R)-Pantothenate + Diphosphate  (cytosol)
   Genes: 1217627.3.3103.peg

5. Pantothenate Kinase (PNTK), EC 2.7.1.33
   ATP + (R)-Pantothenate => D-4-Phosphopantothenate + ADP + H+  (cytosol)
   Genes: 1217627.3.2953_9.peg

6. Phosphopantothenate-Cysteine Ligase (PPNCL3), EC 6.3.2.-, 6.3.2.5
   D-4-Phosphopantothenate + ATP + L-cysteine => N-((R)-4-Phosphopantothenoyl)-L-cysteine + AMP + H+ + Diphosphate  (cytosol)
   Genes: F917_RS06895

7. Phosphopantothenoylcysteine Decarboxylase (PPCDC), EC 4.1.1.36
   N-((R)-4-Phosphopantothenoyl)-L-cysteine + H+ => CO2 + Pantetheine 4-phosphate  (cytosol)
   Genes: 1217627.3.522.peg

8. Phosphopantetheine Adenylyltransferase (Ec 2.7.7.3) (PTPAT)
   ATP + H+ + Pantetheine 4-phosphate => Dephospho-CoA + Diphosphate  (cytosol)
   Genes: 1217627.3.2907_15.peg

9. Dephospho Coenzyme A Kinase (DPCOAK), EC 2.7.1.24
   ATP + Dephospho-CoA => ADP + CoA + H+  (cytosol)
   Genes: 1217627.3.3336_12.peg

10. ATP:Pantothenate 4-Phosphotransferase (r0578), EC 2.7.1.33
   ATP + pantetheine <=> ADP + H+ + Pantetheine 4-phosphate  (cytosol)
   Genes: 1217627.3.2953_9.peg

11. (R)-4-Phosphopantothenate:L-Cysteine Ligase Ec:6.3.2.5 (r0671)
   D-4-Phosphopantothenate + CTP + L-cysteine => N-((R)-4-Phosphopantothenoyl)-L-cysteine + CMP + H+ + Diphosphate  (cytosol)
   Genes: 1217627.3.522.peg

Genes: 1217627.3.3336_12.peg, F917_RS19920, 1217627.3.3104.peg, 1217627.3.3103.peg, 1217627.3.2953_9.peg, 1217627.3.522.peg, F917_RS06895, 1217627.3.2907_15.peg